Lipids SphingomyelinCeramideMetabolism in an organism that the file does not name
Subsystem of OptFlux repository model iTH366, a genome-scale metabolic model of an organism that the file does not name. It holds 20 reactions and 20 genes.

1. Long-chain-fatty-acid-CoA_ligase, EC 6.2.1.3
   ATP_C10H12N5O13P3 + CoA + Decanoate n C100 → AMP_C10H12N5O7P + Decanoyl CoA n C100CoA + Diphosphate_HO7P2  (apicoplast)
   Genes: (MAL13P1_485) or (PF07_0129) or (PF14_0751) or (PF14_0761) or (PFB0685c) or (PFB0695c) or (PFC0050c) or (PFD0085c) or (PFE1250w) or (PFF0945c) or (PFL1880w) or (PFL2570w)

2. Long-chain-fatty-acid-CoA_ligase, EC 6.2.1.3
   ATP_C10H12N5O13P3 + CoA + Dodecanoate n C120 → AMP_C10H12N5O7P + Dodecanoyl CoA n C120CoA + Diphosphate_HO7P2  (apicoplast)
   Genes: (MAL13P1_485) or (PF07_0129) or (PF14_0751) or (PF14_0761) or (PFB0685c) or (PFB0695c) or (PFC0050c) or (PFD0085c) or (PFE1250w) or (PFF0945c) or (PFL1880w) or (PFL2570w)

3. Long-chain-fatty-acid-CoA_ligase, EC 6.2.1.3
   ATP_C10H12N5O13P3 + CoA + tetradecanoate n C140 → AMP_C10H12N5O7P + Diphosphate_HO7P2 + Tetradecanoyl CoA n C140CoA  (apicoplast)
   Genes: (MAL13P1_485) or (PF07_0129) or (PF14_0751) or (PF14_0761) or (PFB0685c) or (PFB0695c) or (PFC0050c) or (PFD0085c) or (PFE1250w) or (PFF0945c) or (PFL1880w) or (PFL2570w)

4. Long-chain-fatty-acid-CoA_ligase, EC 6.2.1.3
   ATP_C10H12N5O13P3 + CoA + tetradecenoate n C141 → AMP_C10H12N5O7P + Diphosphate_HO7P2 + Tetradecenoyl CoA n C141CoA  (apicoplast)
   Genes: (MAL13P1_485) or (PF07_0129) or (PF14_0751) or (PF14_0761) or (PFB0685c) or (PFB0695c) or (PFC0050c) or (PFD0085c) or (PFE1250w) or (PFF0945c) or (PFL1880w) or (PFL2570w)

5. Long-chain-fatty-acid-CoA_ligase, EC 6.2.1.3
   ATP_C10H12N5O13P3 + CoA + Hexadecanoate n C160 → AMP_C10H12N5O7P + Palmitoyl CoA n C160CoA + Diphosphate_HO7P2  (apicoplast)
   Genes: (MAL13P1_485) or (PF07_0129) or (PF14_0751) or (PF14_0761) or (PFB0685c) or (PFB0695c) or (PFC0050c) or (PFD0085c) or (PFE1250w) or (PFF0945c) or (PFL1880w) or (PFL2570w)

6. Long-chain-fatty-acid-CoA_ligase, EC 6.2.1.3
   ATP_C10H12N5O13P3 + CoA + Hexadecenoate n C161 → AMP_C10H12N5O7P + Hexadecenoyl CoA n C161CoA + Diphosphate_HO7P2  (apicoplast)
   Genes: (MAL13P1_485) or (PF07_0129) or (PF14_0751) or (PF14_0761) or (PFB0685c) or (PFB0695c) or (PFC0050c) or (PFD0085c) or (PFE1250w) or (PFF0945c) or (PFL1880w) or (PFL2570w)

7. Long-chain-fatty-acid-CoA_ligase, EC 6.2.1.3
   ATP_C10H12N5O13P3 + CoA + octadecanoate n C180 → AMP_C10H12N5O7P + Diphosphate_HO7P2 + Stearoyl CoA n C180CoA  (apicoplast)
   Genes: (MAL13P1_485) or (PF07_0129) or (PF14_0751) or (PF14_0761) or (PFB0685c) or (PFB0695c) or (PFC0050c) or (PFD0085c) or (PFE1250w) or (PFF0945c) or (PFL1880w) or (PFL2570w)

8. Long-chain-fatty-acid-CoA_ligase, EC 6.2.1.3
   ATP_C10H12N5O13P3 + CoA + octadecenoate n C181 → AMP_C10H12N5O7P + Octadecenoyl CoA n C181CoA + Diphosphate_HO7P2  (apicoplast)
   Genes: (MAL13P1_485) or (PF07_0129) or (PF14_0751) or (PF14_0761) or (PFB0685c) or (PFB0695c) or (PFC0050c) or (PFD0085c) or (PFE1250w) or (PFF0945c) or (PFL1880w) or (PFL2570w)

9. Long-chain-fatty-acid-CoA_ligase, EC 6.2.1.3
   ATP_C10H12N5O13P3 + CoA + Hexanoate n C60 → AMP_C10H12N5O7P + Hexanoyl CoA n C60CoA + Diphosphate_HO7P2  (apicoplast)
   Genes: (MAL13P1_485) or (PF07_0129) or (PF14_0751) or (PF14_0761) or (PFB0685c) or (PFB0695c) or (PFC0050c) or (PFD0085c) or (PFE1250w) or (PFF0945c) or (PFL1880w) or (PFL2570w)

10. Long-chain-fatty-acid-CoA_ligase, EC 6.2.1.3
   ATP_C10H12N5O13P3 + CoA + octanoate n C80 → AMP_C10H12N5O7P + Octanoyl CoA n C80CoA + Diphosphate_HO7P2  (apicoplast)
   Genes: (MAL13P1_485) or (PF07_0129) or (PF14_0751) or (PF14_0761) or (PFB0685c) or (PFB0695c) or (PFC0050c) or (PFD0085c) or (PFE1250w) or (PFF0945c) or (PFL1880w) or (PFL2570w)

11. ceramide_cholinephosphotransferase, EC 2.7.8.3
   CDPcholine_C14H25N4O11P2 + ceramide + H_H → CMP_C9H12N3O8P + sphingomyelin  (cytosol)
   Genes: PFF1210w

12. sphingomyelin_phosphodiesterase, EC 3.1.4.12
   H2O_H2O + sphingomyelin → Choline phosphate + ceramide + H_H  (cytosol)
   Genes: PFL1870c

13. sphingomyelin_synthase, EC 2.7.8.27
   ceramide + Phosphatidylcholine_C4040H7844N100O800P100 → diacylglycerol + sphingomyelin  (cytosol)
   Genes: PFF1215w

14. ceramide_glucosyltransferase, EC 2.4.1.80
   ceramide + UDPglucose_C15H22N2O17P2 → glucocerebroside + H_H + UDP_C9H11N2O12P2  (cytosol)
   Genes: PF11_0427

15. 3-dehydrosphinganine_reductase, EC 1.1.1.102
   3 Dehydrosphinganine + H_H + Nicotinamide adenine dinucleotide phosphate reduced → NADP+ + Sphinganine_C18H40NO2  (cytosol)
   Genes: PFD0465c

16. sphingosine_N-acyltransferase, EC 2.3.1.24
   LipidCoa + Sphinganine_C18H40NO2 → CoA + dihydroceramide + H_H  (cytosol)
   Genes: PFE0405c

17. DHCRD1
   dihydroceramide + NADP+ → ceramide + H_H + Nicotinamide adenine dinucleotide phosphate reduced  (cytosol)

18. UTP-glucose-1-phosphate_uridylyltransferase, EC 2.7.7.9
   D Glucose 1 phosphate + H_H + UTP_C9H11N2O15P3 → Diphosphate_HO7P2 + UDPglucose_C15H22N2O17P2  (cytosol)
   Genes: MAL13P1_218

19. serine_C-palmitoyltransferase, EC 2.3.1.50
   H_H + Palmitoyl CoA n C160CoA + L Serine → 3 Dehydrosphinganine + CO2_CO2 + CoA  (cytosol)
   Genes: PF14_0155

20. DHCRD2
   dihydroceramide + FAD → ceramide + FADH2  (cytosol)

Genes: MAL13P1_485, PF07_0129, PF14_0751, PF14_0761, PFB0685c, PFB0695c, PFC0050c, PFD0085c, PFE1250w, PFF0945c, PFL1880w, PFL2570w, PFF1210w, PFD0465c, PFE0405c, MAL13P1_218, PF14_0155, PFL1870c, PFF1215w, PF11_0427